Organism: Saccharomyces cerevisiae
Category: Metabolite Pathway / Metabolic

Description
The biosynthesis of cardiolipin (CL) begins in the endoplasmic reticulum. Glycerone phosphate interacts with an NADPH resulting in the release of NADP and glycerol 3-phosphate. Glycerol 3-phosphate reacts with glycerol-3-phosphate O-acyltransferase resulting in the release of 1-acyl-sn-glycerol 3-phosphate (lysophosphatidic acid or LysoPA). The resulting compound reacts with an acyl-CoA via lysophosphatidate acyltransferase, resulting in the release of a phosphatidic acid (PA or 1,2-diacyl-sn-glycerol 3-phosphate). Phosphatidic acid is transported to the mitochondrial outer membrane. Once in, it gets transported into the mitochondrial inner membrane. The phosphatidic acid reacts with cytidine triphosphate through a phosphatidate cytidyltransferase resulting in the release of a CDP-diacylglycerol (CDP-DG). The resulting compound reacts with a glycerol 3-phosphate through a CDP-diacylglycerol-glycerol-3-phosphate 3-phosphatidyltransferase resulting in the release of cytidine monophosphate and phosphatidylglycerophosphate (PGP). PGP reacts with phosphatidylglycerophosphatase GEP4 resulting in the release of phosphatidylglycerol (PG). PG reacts with a CDP-DG through a cardiolipin synthase resulting in the release of CL and cytidine monophosphate. Cardiolipin remodelling begins with the removal of an acyl chain to form 1-monolysocardiolipin (1-MLCL) via the lipase Cld1p. This is followed by the enzyme Taz1p transferring an acyl chain from a phospholipid (e.g. phosphatidylcholine) to reform cardiolipin.

Steps
1. Hydrogen Ion + Glycerone phosphate + NADPH => NADP + Glycerol 3-phosphate
2. (2E)-Hexadecenoyl-CoA + Glycerol 3-phosphate => Coenzyme A + 1-palmitoylglycerol 3-phosphate; enzyme: Glycerol-3-phosphate O-acyltransferase (GPT2, SCT1)
3. Palmityl-CoA + 1-palmitoylglycerol 3-phosphate => Coenzyme A + PA(14:1(11Z)/16:1(11Z)); enzyme: oleoyl-CoA: lysophosphatidate acyltransferase (LOA1, ALE1, TGL4, SLC1, TGL5)
4. Transport: PA(14:1(11Z)/16:1(11Z)) [Endoplasmic Reticulum] => PA(14:1(11Z)/16:1(11Z)) [Mitochondrial Outer Membrane]; transporter: ERMES COMPLEX (MMM1, MDM12, MDM10, MDM34)
5. Transport: PA(14:1(11Z)/16:1(11Z)) [Mitochondrial Outer Membrane] => PA(14:1(11Z)/16:1(11Z)) [Inner Membrane]; transporter: Ups1/Mdm35p heterodimer (UPS1, MDM35)
6. Cytidine triphosphate + Hydrogen Ion + PA(14:1(11Z)/16:1(11Z)) => CDP-DG(14:1(11Z)/16:1(11Z)) + Pyrophosphate; enzyme: Phosphatidate cytidylyltransferase (CDS1, TAM41); EC 2.7.7.41
7. CDP-DG(14:1(11Z)/16:1(11Z)) + Glycerol 3-phosphate => Cytidine monophosphate + Hydrogen Ion + PGP(14:1(11Z)/16:1(11Z)); enzyme: CDP-diacylglycerol--glycerol-3-phosphate 3-phosphatidyltransferase (PGS1); EC 2.7.8.5
8. Water + PGP(14:1(11Z)/16:1(11Z)) => PG(14:1(11Z)/16:1(11Z)) + Phosphate; enzyme: Phosphatidylglycerophosphatase GEP4, mitochondrial (GEP4); EC 3.1.3.27
9. PG(14:1(11Z)/16:1(11Z)) + CDP-DG(16:0/16:0) => Cytidine monophosphate + Hydrogen Ion + CL(14:1(11Z)/16:1(11Z)/18:1(9Z)/22:1(11Z)); enzyme: Cardiolipin synthase (CMP-forming) (CRD1); EC 2.7.8.41
10. CL(14:1(11Z)/16:1(11Z)/18:1(9Z)/22:1(11Z)) => CL(14:1(11Z)/16:1(11Z)/18:1(9Z)/22:1(11Z)) (the change is not specified)
11. CL(14:1(11Z)/16:1(11Z)/18:1(9Z)/22:1(11Z)) => 1-MLCL(0:0/16:0/16:0/16:0); enzyme: lipase Cldp1 (CENPK1137D_3078)
12. 1-MLCL(0:0/16:0/16:0/16:0) => 2-MLCL(16:0/16:0/16:0/0:0)
13. 2-MLCL(16:0/16:0/16:0/0:0) => 2-MLCL(16:0/16:0/16:0/0:0) (the change is not specified)
14. 2-MLCL(16:0/16:0/16:0/0:0) => CL(14:1(11Z)/16:1(11Z)/18:1(9Z)/22:1(11Z)); enzyme: transacylase Taz1p (CENPK1137D_1833)

Proteins
Glycerol-3-phosphate O-acyltransferase 2 (GPT2, P36148); Glycerol-3-phosphate O-acyltransferase 1 (SCT1, P32784); acyl-CoA:lyso-phospholipid acyltransferase (ALE1, Q08548); Probable 1-acyl-sn-glycerol-3-phosphate acyltransferase (SLC1, P33333); Lipase 4 (TGL4, P36165); Lysophosphatidic acid:oleoyl-CoA acyltransferase 1 (LOA1, Q06508); Lipase 5 (TGL5, Q12043); CDP-diacylglycerol--glycerol-3-phosphate 3-phosphatidyltransferase (PGS1, P25578); Phosphatidate cytidylyltransferase, mitochondrial (TAM41, P53230); Phosphatidylglycerophosphatase GEP4, mitochondrial (GEP4, P38812); Protein UPS1, mitochondrial (UPS1, Q05776); Mitochondrial distribution and morphology protein 34 (MDM34, P53083); Phosphatidate cytidylyltransferase (CDS1, P38221); Mitochondrial distribution and morphology protein 35 (MDM35, O60200); Maintenance of mitochondrial morphology protein 1 (MMM1, P41800); Mitochondrial distribution and morphology protein 10 (MDM10, P18409); Mitochondrial distribution and morphology protein 12 (MDM12, Q92328); Cardiolipin synthase (CMP-forming) (CRD1, Q07560); lipase Cldp1 (CENPK1137D_3078, N1P9W4); transacylase Taz1p (CENPK1137D_1833, N1NWI7)

Metabolites
(2E)-Hexadecenoyl-CoA; 1-MLCL(0:0/16:0/16:0/16:0); 1-palmitoylglycerol 3-phosphate; 2-MLCL(16:0/16:0/16:0/0:0); CDP-DG(14:1(11Z)/16:1(11Z)); CDP-DG(16:0/16:0); CL(14:1(11Z)/16:1(11Z)/18:1(9Z)/22:1(11Z)); Coenzyme A; Cytidine monophosphate; Cytidine triphosphate; Glycerol 3-phosphate; Glycerone phosphate; Hydrogen Ion; NADP; NADPH; PA(14:1(11Z)/16:1(11Z)); PG(14:1(11Z)/16:1(11Z)); PGP(14:1(11Z)/16:1(11Z)); Palmityl-CoA; Phosphate; Pyrophosphate; Water

References
PMID 8196651, PMID 7961476, PMID 15210723, PMID 7476212, PMID 8789261, PMID 9169874, PMID 11544256, PMID 8196765, PMID 24374639, PMID 7608137, PMID 1332308, PMID 8972579, PMID 8203164

Pathway: Cardiolipin Biosynthesis CL(14:1(11Z)/16:1(11Z)/18:1(9Z)/22:1(11Z)) (SMP0009268, PW010126)